anaerobic energy metabolism (invertebrates, mitochondrial) in an organism or community that the file does not name
Subsystem of Model Exported from COBRA Toolbox (sybirg/S12_gem), a genome-scale metabolic model of an organism or community that the file does not name. It holds 4 reactions and 8 genes.

reaction | equation | compartment | EC | gene rule | PMID
FUMHYDR-RXN: fumarase;fumarate hydratase;fumarase C;fumarase A;fumarase B | (S)-malate <=> fumarate + H2O | unknownCompartment1 | - | RPPX_RS04395 or RPPX_RS04625 or RPPX_RS16225 | -
PYRUVDEH-RXN: pyruvate dehydrogenase | CoA + NAD+ + pyruvate => acetyl-CoA + CO2 + NADH | unknownCompartment1 | - | RPPX_RS01055 or RPPX_RS07580 | -
RXN-8807: succinyl-CoA:CoA transferase;succinyl-CoA:acetate CoA-transferase;acetyl:succinate CoA-transferase | acetate + succinyl-CoA <=> acetyl-CoA + succinate | unknownCompartment1 | - | RPPX_RS08595 | -
SUCCCOASYN-RXN: succinyl-CoA synthetase (ADP-forming);succinate-CoA ligase;Succinyl-CoA ligase;succinyl-CoA ligase | ATP + CoA + succinate <=> ADP + phosphate + succinyl-CoA | unknownCompartment1 | - | RPPX_RS01045 or RPPX_RS01050 | -

Genes: RPPX_RS04395, RPPX_RS04625, RPPX_RS16225, RPPX_RS08595, RPPX_RS01055, RPPX_RS07580, RPPX_RS01045, RPPX_RS01050